Propanoate metabolism in an organism or community that the file does not name
Subsystem of Pseudomonas_SEED_model (YongNie-PKU/GSMM-models), a genome-scale metabolic model of an organism or community that the file does not name. It holds 11 reactions and 11 genes.
The model file names no subsystems; reactions are grouped by the subsystem or pathway that their identifiers have in BiGG, VMH, KEGG or MetaCyc, so a group may be only a fragment of its pathway.

1. 2S 3R 3 hydroxybutane 1 2 3 tricarboxylate pyruvate lyase succinate forming (rxn00289_c0), EC 4.1.3.30
   Methylisocitrate ⇌ Pyruvate + Succinate  (cytosol_0)
   Genes: QKJ35090.1

2. Malonyl CoA pyruvate carboxytransferase (rxn00258_c0), EC 2.1.3.1
   Pyruvate + Malonyl-CoA ⇌ Acetyl-CoA + Oxaloacetate  (cytosol_0)
   Genes: QKJ38213.1

3. (S)-2-Methyl-3-oxopropanoyl-CoA:pyruvate carboxyltransferase (rxn00678_c0), EC 2.1.3.1
   Pyruvate + D-methylmalonyl-CoA ⇌ Oxaloacetate + Propionyl-CoA  (cytosol_0)
   Genes: QKJ38213.1

4. propanoyl CoA oxaloacetate C propanoyltransferase thioester hydrolysing 1 carboxyethyl forming (rxn00679_c0), EC 2.3.3.5, 4.1.3.31
   H2O + Oxaloacetate + Propionyl-CoA → CoA + H+ + 2-Methylcitrate  (cytosol_0)
   Genes: QKJ35091.1

5. 2-Hydroxybutane-1,2,3-tricarboxylate hydro-lyase (rxn03060_c0), EC 4.2.1.79
   2-Methylcitrate ⇌ H2O + cis-2-Methylaconitate  (cytosol_0)
   Genes: QKJ35636.1

6. (2S,3R)-3-Hydroxybutane-1,2,3-tricarboxylate hydro-lyase (rxn03061_c0), EC 4.2.1.99
   Methylisocitrate ⇌ H2O + cis-2-Methylaconitate  (cytosol_0)
   Genes: QKJ38529.1

7. propanoyl CoA phosphate propanoyltransferase (rxn00670_c0), EC 2.3.1.-, 2.3.1.222, 2.3.1.8
   Phosphate + Propionyl-CoA ⇌ CoA + Propionyl phosphate  (cytosol_0)
   Genes: QKJ34362.1

8. Propanoate:CoA ligase (ADP-forming) (rxn00669_c0), EC 6.2.1.13
   Propionate + ATP + CoA ⇌ ADP + Phosphate + Propionyl-CoA  (cytosol_0)
   Genes: unknown gene and ENSB:JHQzeFSmnt6eqsg

9. 3 oxopropanoate NADP plus oxidoreductase CoA malonylating (rxn00532_c0), EC 1.2.1.-, 1.2.1.18, 1.2.1.75
   NADP + CoA + 3-Oxopropanoate ⇌ NADPH + H+ + Malonyl-CoA  (cytosol_0)
   Genes: QKJ37330.1 or QKJ35184.1

10. (S)-Methylmalonyl-CoA hydrolase (rxn01995_c0), EC 3.1.2.17
   H2O + D-methylmalonyl-CoA ⇌ CoA + H+ + Methylmalonate  (cytosol_0)
   Genes: QKJ33612.1

11. 2-Hydroxybutyrate:NAD+ oxidoreductase (rxn00741_c0), EC 1.1.1.27
   2-Hydroxybutyrate + NAD ⇌ NADH + H+ + 2-Oxobutyrate  (cytosol_0)
   Genes: ENSB:gc2kZB780rQXMEZ

Genes: QKJ38213.1, QKJ35091.1, QKJ35090.1, QKJ37330.1, QKJ35184.1, QKJ34362.1, QKJ35636.1, QKJ38529.1, QKJ33612.1, ENSB:JHQzeFSmnt6eqsg, ENSB:gc2kZB780rQXMEZ